Fatty acid metabolism - Pseudopodoces humilis (Tibetan ground-tit) (part 1 of 2)
KEGG pathway phi01212
Organism: Pseudopodoces humilis (Tibetan ground-tit) (Eukaryotes > Animals > Birds > Passeriformes)
Genes are placed on KEGG's reference pathway by orthology. The organism may not use every step.
Class: Pathway map

## Fatty acid biosynthesis, elongation (module M00083, complete in this genome)
Step 1: Acetyl-[acyl-carrier protein] + Malonyl-[acyl-carrier protein] => Acetoacetyl-[acp]. Acetyl-[acyl-carrier protein] + Malonyl-[acyl-carrier protein] <=> Acetoacetyl-[acp] + CO2 + Acyl-carrier protein (R04355, EC 2.3.1.179, 2.3.1.85). Catalysed by fatty acid synthase, animal type: FASN (102102393); 3-oxoacyl-[acyl-carrier-protein] synthase II: OXSM (102110951).
Step 2: Acetoacetyl-[acp] => (3R)-3-Hydroxybutanoyl-[acyl-carrier protein]. (3R)-3-Hydroxybutanoyl-[acyl-carrier protein] + NADP+ <=> Acetoacetyl-[acp] + NADPH + H+ (R04533, EC 2.3.1.85, 1.1.1.-). Catalysed by fatty acid synthase, animal type: FASN; carbonyl reductase 4 / 3-oxoacyl-[acyl-carrier protein] reductase beta subunit: CBR4 (102112601).
Step 3: (3R)-3-Hydroxybutanoyl-[acyl-carrier protein] => But-2-enoyl-[acyl-carrier protein]. (3R)-3-Hydroxybutanoyl-[acyl-carrier protein] <=> But-2-enoyl-[acyl-carrier protein] + H2O (R04428, EC 2.3.1.85). Catalysed by fatty acid synthase, animal type: FASN.
Step 4: But-2-enoyl-[acyl-carrier protein] => Butyryl-[acp]. Butyryl-[acp] + NADP+ <=> But-2-enoyl-[acyl-carrier protein] + NADPH + H+ (R04430, EC 2.3.1.85, 1.3.1.-). Catalysed by fatty acid synthase, animal type: FASN; mitochondrial enoyl-[acyl-carrier protein] reductase / trans-2-enoyl-CoA reductase: MECR (102104482).
Step 5: Butyryl-[acp] + Malonyl-[acyl-carrier protein] => 3-Oxohexanoyl-[acp]. Butyryl-[acp] + Malonyl-[acyl-carrier protein] <=> 3-Oxohexanoyl-[acp] + CO2 + Acyl-carrier protein (R04952, EC 2.3.1.179, 2.3.1.85). Catalysed by fatty acid synthase, animal type: FASN; 3-oxoacyl-[acyl-carrier-protein] synthase II: OXSM.
Step 6: 3-Oxohexanoyl-[acp] => (3R)-3-Hydroxyhexanoyl-[acyl-carrier protein]. (3R)-3-Hydroxyhexanoyl-[acyl-carrier protein] + NADP+ <=> 3-Oxohexanoyl-[acp] + NADPH + H+ (R04953, EC 2.3.1.85, 1.1.1.-). Catalysed by fatty acid synthase, animal type: FASN; carbonyl reductase 4 / 3-oxoacyl-[acyl-carrier protein] reductase beta subunit: CBR4.
Step 7: (3R)-3-Hydroxyhexanoyl-[acyl-carrier protein] => trans-Hex-2-enoyl-[acp]. (3R)-3-Hydroxyhexanoyl-[acyl-carrier protein] <=> trans-Hex-2-enoyl-[acp] + H2O (R04954, EC 2.3.1.85). Catalysed by fatty acid synthase, animal type: FASN.
Step 8: trans-Hex-2-enoyl-[acp] => Hexanoyl-[acp]. Hexanoyl-[acp] + NADP+ <=> trans-Hex-2-enoyl-[acp] + NADPH + H+ (R04956, EC 2.3.1.85, 1.3.1.-). Catalysed by fatty acid synthase, animal type: FASN; mitochondrial enoyl-[acyl-carrier protein] reductase / trans-2-enoyl-CoA reductase: MECR.
Step 9: Hexanoyl-[acp] + Malonyl-[acyl-carrier protein] => 3-Oxooctanoyl-[acp]. Hexanoyl-[acp] + Malonyl-[acyl-carrier protein] <=> 3-Oxooctanoyl-[acp] + CO2 + Acyl-carrier protein (R04957, EC 2.3.1.179, 2.3.1.85). Catalysed by fatty acid synthase, animal type: FASN; 3-oxoacyl-[acyl-carrier-protein] synthase II: OXSM.
Step 10: 3-Oxooctanoyl-[acp] => (3R)-3-Hydroxyoctanoyl-[acyl-carrier protein]. (3R)-3-Hydroxyoctanoyl-[acyl-carrier protein] + NADP+ <=> 3-Oxooctanoyl-[acp] + NADPH + H+ (R04536, EC 2.3.1.85, 1.1.1.-). Catalysed by fatty acid synthase, animal type: FASN; carbonyl reductase 4 / 3-oxoacyl-[acyl-carrier protein] reductase beta subunit: CBR4.
Step 11: (3R)-3-Hydroxyoctanoyl-[acyl-carrier protein] => trans-Oct-2-enoyl-[acp]. (3R)-3-Hydroxyoctanoyl-[acyl-carrier protein] <=> trans-Oct-2-enoyl-[acp] + H2O (R04537, EC 2.3.1.85). Catalysed by fatty acid synthase, animal type: FASN.
Step 12: trans-Oct-2-enoyl-[acp] => Octanoyl-[acp]. Octanoyl-[acp] + NADP+ <=> trans-Oct-2-enoyl-[acp] + NADPH + H+ (R04959, EC 2.3.1.85, 1.3.1.-). Catalysed by fatty acid synthase, animal type: FASN; mitochondrial enoyl-[acyl-carrier protein] reductase / trans-2-enoyl-CoA reductase: MECR.
Step 13: Octanoyl-[acp] + Malonyl-[acyl-carrier protein] => 3-Oxodecanoyl-[acp]. Octanoyl-[acp] + Malonyl-[acyl-carrier protein] <=> 3-Oxodecanoyl-[acp] + CO2 + Acyl-carrier protein (R04960, EC 2.3.1.179, 2.3.1.85). Catalysed by fatty acid synthase, animal type: FASN; 3-oxoacyl-[acyl-carrier-protein] synthase II: OXSM.
Step 14: 3-Oxodecanoyl-[acp] => (3R)-3-Hydroxydecanoyl-[acyl-carrier protein]. (3R)-3-Hydroxydecanoyl-[acyl-carrier protein] + NADP+ <=> 3-Oxodecanoyl-[acp] + NADPH (R04534, EC 2.3.1.85, 1.1.1.-). Catalysed by fatty acid synthase, animal type: FASN; carbonyl reductase 4 / 3-oxoacyl-[acyl-carrier protein] reductase beta subunit: CBR4.
Step 15: (3R)-3-Hydroxydecanoyl-[acyl-carrier protein] => trans-Dec-2-enoyl-[acp]. (3R)-3-Hydroxydecanoyl-[acyl-carrier protein] <=> trans-Dec-2-enoyl-[acp] + H2O (R04535, EC 2.3.1.85). Catalysed by fatty acid synthase, animal type: FASN.
Step 16: trans-Dec-2-enoyl-[acp] => Decanoyl-[acp]. Decanoyl-[acp] + NADP+ <=> trans-Dec-2-enoyl-[acp] + NADPH + H+ (R04962, EC 2.3.1.85, 1.3.1.-). Catalysed by fatty acid synthase, animal type: FASN; mitochondrial enoyl-[acyl-carrier protein] reductase / trans-2-enoyl-CoA reductase: MECR.
Step 17: Decanoyl-[acp] + Malonyl-[acyl-carrier protein] => 3-Oxododecanoyl-[acp]. Decanoyl-[acp] + Malonyl-[acyl-carrier protein] <=> 3-Oxododecanoyl-[acp] + CO2 + Acyl-carrier protein (R04963, EC 2.3.1.179, 2.3.1.85). Catalysed by fatty acid synthase, animal type: FASN; 3-oxoacyl-[acyl-carrier-protein] synthase II: OXSM.
Step 18: 3-Oxododecanoyl-[acp] => (3R)-3-Hydroxydodecanoyl-[acyl-carrier protein]. (3R)-3-Hydroxydodecanoyl-[acyl-carrier protein] + NADP+ <=> 3-Oxododecanoyl-[acp] + NADPH + H+ (R04964, EC 2.3.1.85, 1.1.1.-). Catalysed by fatty acid synthase, animal type: FASN; carbonyl reductase 4 / 3-oxoacyl-[acyl-carrier protein] reductase beta subunit: CBR4.
Step 19: (3R)-3-Hydroxydodecanoyl-[acyl-carrier protein] => trans-Dodec-2-enoyl-[acp]. (3R)-3-Hydroxydodecanoyl-[acyl-carrier protein] <=> trans-Dodec-2-enoyl-[acp] + H2O (R04965, EC 2.3.1.85). Catalysed by fatty acid synthase, animal type: FASN.
Step 20: trans-Dodec-2-enoyl-[acp] => Dodecanoyl-[acyl-carrier protein]. Dodecanoyl-[acyl-carrier protein] + NADP+ <=> trans-Dodec-2-enoyl-[acp] + NADPH + H+ (R04725, EC 2.3.1.85, 1.3.1.-). Catalysed by fatty acid synthase, animal type: FASN; mitochondrial enoyl-[acyl-carrier protein] reductase / trans-2-enoyl-CoA reductase: MECR.
Step 21: Dodecanoyl-[acyl-carrier protein] + Malonyl-[acyl-carrier protein] => 3-Oxotetradecanoyl-[acp]. Dodecanoyl-[acyl-carrier protein] + Malonyl-[acyl-carrier protein] <=> 3-Oxotetradecanoyl-[acp] + CO2 + Acyl-carrier protein (R04726, EC 2.3.1.179, 2.3.1.85). Catalysed by fatty acid synthase, animal type: FASN; 3-oxoacyl-[acyl-carrier-protein] synthase II: OXSM.
Step 22: 3-Oxotetradecanoyl-[acp] => (3R)-3-Hydroxytetradecanoyl-[acyl-carrier protein]. (3R)-3-Hydroxytetradecanoyl-[acyl-carrier protein] + NADP+ <=> 3-Oxotetradecanoyl-[acp] + NADPH + H+ (R04566, EC 2.3.1.85, 1.1.1.-). Catalysed by fatty acid synthase, animal type: FASN; carbonyl reductase 4 / 3-oxoacyl-[acyl-carrier protein] reductase beta subunit: CBR4.
Step 23: (3R)-3-Hydroxytetradecanoyl-[acyl-carrier protein] => trans-Tetradec-2-enoyl-[acp]. (3R)-3-Hydroxytetradecanoyl-[acyl-carrier protein] <=> trans-Tetradec-2-enoyl-[acp] + H2O (R04568, EC 2.3.1.85). Catalysed by fatty acid synthase, animal type: FASN.
Step 24: trans-Tetradec-2-enoyl-[acp] => Tetradecanoyl-[acp]. Tetradecanoyl-[acp] + NADP+ <=> trans-Tetradec-2-enoyl-[acp] + NADPH + H+ (R04967, EC 2.3.1.85, 1.3.1.-). Catalysed by fatty acid synthase, animal type: FASN; mitochondrial enoyl-[acyl-carrier protein] reductase / trans-2-enoyl-CoA reductase: MECR.
Step 25: Tetradecanoyl-[acp] + Malonyl-[acyl-carrier protein] => 3-Oxohexadecanoyl-[acp]. Tetradecanoyl-[acp] + Malonyl-[acyl-carrier protein] <=> 3-Oxohexadecanoyl-[acp] + CO2 + Acyl-carrier protein (R04968, EC 2.3.1.179, 2.3.1.85). Catalysed by fatty acid synthase, animal type: FASN; 3-oxoacyl-[acyl-carrier-protein] synthase II: OXSM.
Step 26: 3-Oxohexadecanoyl-[acp] => (3R)-3-Hydroxypalmitoyl-[acyl-carrier protein]. (3R)-3-Hydroxypalmitoyl-[acyl-carrier protein] + NADP+ <=> 3-Oxohexadecanoyl-[acp] + NADPH + H+ (R04543, EC 2.3.1.85, 1.1.1.-). Catalysed by fatty acid synthase, animal type: FASN; carbonyl reductase 4 / 3-oxoacyl-[acyl-carrier protein] reductase beta subunit: CBR4.
Step 27: (3R)-3-Hydroxypalmitoyl-[acyl-carrier protein] => trans-Hexadec-2-enoyl-[acp]. (3R)-3-Hydroxypalmitoyl-[acyl-carrier protein] <=> trans-Hexadec-2-enoyl-[acp] + H2O (R04544, EC 2.3.1.85). Catalysed by fatty acid synthase, animal type: FASN.
Step 28: trans-Hexadec-2-enoyl-[acp] => Hexadecanoyl-[acp]. Hexadecanoyl-[acp] + NADP+ <=> trans-Hexadec-2-enoyl-[acp] + NADPH + H+ (R04970, EC 2.3.1.85, 1.3.1.-). Catalysed by fatty acid synthase, animal type: FASN; mitochondrial enoyl-[acyl-carrier protein] reductase / trans-2-enoyl-CoA reductase: MECR.

## beta-Oxidation (module M00087, complete in this genome)
Step 1: Palmitoyl-CoA => trans-Hexadec-2-enoyl-CoA. Palmitoyl-CoA + FAD <=> trans-Hexadec-2-enoyl-CoA + FADH2 (R01279, EC 1.3.3.6, 1.3.8.7, 1.3.8.8). Catalysed by acyl-CoA oxidase: ACOX1 (102104224), ACOX3 (102108066); acyl-CoA dehydrogenase: 102108551, ACADM (102111183); long-chain-acyl-CoA dehydrogenase: ACADL (102106512).
Step 2: trans-Hexadec-2-enoyl-CoA <=> (S)-3-Hydroxyhexadecanoyl-CoA. (S)-3-Hydroxyhexadecanoyl-CoA <=> trans-Hexadec-2-enoyl-CoA + H2O (R04738, EC 4.2.1.17). Catalysed by enoyl-CoA hydratase: ECHS1 (102107261); enoyl-CoA hydratase / 3-hydroxyacyl-CoA dehydrogenase / 3,2-trans-enoyl-CoA isomerase: EHHADH (102112202); enoyl-CoA hydratase / long-chain 3-hydroxyacyl-CoA dehydrogenase: HADHA (102103703).
Step 3: (S)-3-Hydroxyhexadecanoyl-CoA <=> 3-Oxopalmitoyl-CoA. (S)-3-Hydroxyhexadecanoyl-CoA + NAD+ <=> 3-Oxopalmitoyl-CoA + NADH + H+ (R04737, EC 1.1.1.211, 1.1.1.35). Catalysed by 3-hydroxyacyl-CoA dehydrogenase: HADH (102109282); enoyl-CoA hydratase / 3-hydroxyacyl-CoA dehydrogenase / 3,2-trans-enoyl-CoA isomerase: EHHADH; enoyl-CoA hydratase / long-chain 3-hydroxyacyl-CoA dehydrogenase: HADHA.
Step 4: 3-Oxopalmitoyl-CoA <=> Tetradecanoyl-CoA + Acetyl-CoA. Tetradecanoyl-CoA + Acetyl-CoA <=> CoA + 3-Oxopalmitoyl-CoA (R03991, EC 2.3.1.16). Catalysed by acetyl-CoA acyltransferase 2: ACAA2 (102099098); acetyl-CoA acyltransferase: HADHB (102103886); acetyl-CoA acyltransferase 1: ACAA1 (102108642).
Step 5: Tetradecanoyl-CoA => trans-Tetradec-2-enoyl-CoA. Tetradecanoyl-CoA + FAD <=> trans-Tetradec-2-enoyl-CoA + FADH2 (R03990, EC 1.3.3.6, 1.3.8.7, 1.3.8.8). Catalysed by acyl-CoA oxidase: ACOX1, ACOX3; acyl-CoA dehydrogenase: 102108551, ACADM; long-chain-acyl-CoA dehydrogenase: ACADL.
Step 6: trans-Tetradec-2-enoyl-CoA <=> (S)-3-Hydroxytetradecanoyl-CoA. (S)-3-Hydroxytetradecanoyl-CoA <=> trans-Tetradec-2-enoyl-CoA + H2O (R04740, EC 4.2.1.17). Catalysed by enoyl-CoA hydratase: ECHS1; enoyl-CoA hydratase / 3-hydroxyacyl-CoA dehydrogenase / 3,2-trans-enoyl-CoA isomerase: EHHADH; enoyl-CoA hydratase / long-chain 3-hydroxyacyl-CoA dehydrogenase: HADHA.
Step 7: (S)-3-Hydroxytetradecanoyl-CoA <=> 3-Oxotetradecanoyl-CoA. (S)-3-Hydroxytetradecanoyl-CoA + NAD+ <=> 3-Oxotetradecanoyl-CoA + NADH (R04739, EC 1.1.1.211, 1.1.1.35). Catalysed by 3-hydroxyacyl-CoA dehydrogenase: HADH; enoyl-CoA hydratase / 3-hydroxyacyl-CoA dehydrogenase / 3,2-trans-enoyl-CoA isomerase: EHHADH; enoyl-CoA hydratase / long-chain 3-hydroxyacyl-CoA dehydrogenase: HADHA.
Step 8: 3-Oxotetradecanoyl-CoA <=> Lauroyl-CoA + Acetyl-CoA. Lauroyl-CoA + Acetyl-CoA <=> CoA + 3-Oxotetradecanoyl-CoA (R03858, EC 2.3.1.16). Catalysed by acetyl-CoA acyltransferase 2: ACAA2; acetyl-CoA acyltransferase: HADHB; acetyl-CoA acyltransferase 1: ACAA1.
Step 9: Lauroyl-CoA => 2-trans-Dodecenoyl-CoA. Lauroyl-CoA + FAD <=> 2-trans-Dodecenoyl-CoA + FADH2 (R03857, EC 1.3.3.6, 1.3.8.7, 1.3.8.8). Catalysed by acyl-CoA oxidase: ACOX1, ACOX3; acyl-CoA dehydrogenase: 102108551, ACADM; long-chain-acyl-CoA dehydrogenase: ACADL.
Step 10: 2-trans-Dodecenoyl-CoA <=> (S)-3-Hydroxydodecanoyl-CoA. (S)-3-Hydroxydodecanoyl-CoA <=> 2-trans-Dodecenoyl-CoA + H2O (R04170, EC 4.2.1.17). Catalysed by enoyl-CoA hydratase: ECHS1; enoyl-CoA hydratase / 3-hydroxyacyl-CoA dehydrogenase / 3,2-trans-enoyl-CoA isomerase: EHHADH; enoyl-CoA hydratase / long-chain 3-hydroxyacyl-CoA dehydrogenase: HADHA.
Step 11: (S)-3-Hydroxydodecanoyl-CoA <=> 3-Oxododecanoyl-CoA. (S)-3-Hydroxydodecanoyl-CoA + NAD+ <=> 3-Oxododecanoyl-CoA + NADH + H+ (R04741, EC 1.1.1.211, 1.1.1.35). Catalysed by 3-hydroxyacyl-CoA dehydrogenase: HADH; enoyl-CoA hydratase / 3-hydroxyacyl-CoA dehydrogenase / 3,2-trans-enoyl-CoA isomerase: EHHADH; enoyl-CoA hydratase / long-chain 3-hydroxyacyl-CoA dehydrogenase: HADHA.
Step 12: 3-Oxododecanoyl-CoA <=> Decanoyl-CoA + Acetyl-CoA. Decanoyl-CoA + Acetyl-CoA <=> CoA + 3-Oxododecanoyl-CoA (R04742, EC 2.3.1.16). Catalysed by acetyl-CoA acyltransferase 2: ACAA2; acetyl-CoA acyltransferase: HADHB; acetyl-CoA acyltransferase 1: ACAA1.
Step 13: Decanoyl-CoA => trans-Dec-2-enoyl-CoA. Decanoyl-CoA + FAD <=> trans-Dec-2-enoyl-CoA + FADH2 (R04754, EC 1.3.3.6, 1.3.8.7, 1.3.8.8). Catalysed by acyl-CoA oxidase: ACOX1, ACOX3; acyl-CoA dehydrogenase: 102108551, ACADM; long-chain-acyl-CoA dehydrogenase: ACADL.
Step 14: trans-Dec-2-enoyl-CoA <=> (S)-Hydroxydecanoyl-CoA. (S)-Hydroxydecanoyl-CoA <=> trans-Dec-2-enoyl-CoA + H2O (R04744, EC 4.2.1.17). Catalysed by enoyl-CoA hydratase: ECHS1; enoyl-CoA hydratase / 3-hydroxyacyl-CoA dehydrogenase / 3,2-trans-enoyl-CoA isomerase: EHHADH; enoyl-CoA hydratase / long-chain 3-hydroxyacyl-CoA dehydrogenase: HADHA.
Step 15: (S)-Hydroxydecanoyl-CoA <=> 3-Oxodecanoyl-CoA. (S)-Hydroxydecanoyl-CoA + NAD+ <=> 3-Oxodecanoyl-CoA + NADH + H+ (R04743, EC 1.1.1.211, 1.1.1.35). Catalysed by 3-hydroxyacyl-CoA dehydrogenase: HADH; enoyl-CoA hydratase / 3-hydroxyacyl-CoA dehydrogenase / 3,2-trans-enoyl-CoA isomerase: EHHADH; enoyl-CoA hydratase / long-chain 3-hydroxyacyl-CoA dehydrogenase: HADHA.
Step 16: 3-Oxodecanoyl-CoA <=> Octanoyl-CoA + Acetyl-CoA. Octanoyl-CoA + Acetyl-CoA <=> CoA + 3-Oxodecanoyl-CoA (R03778, EC 2.3.1.16). Catalysed by acetyl-CoA acyltransferase 2: ACAA2; acetyl-CoA acyltransferase: HADHB; acetyl-CoA acyltransferase 1: ACAA1.
Step 17: Octanoyl-CoA => trans-Oct-2-enoyl-CoA. Octanoyl-CoA + FAD <=> trans-Oct-2-enoyl-CoA + FADH2 (R03777, EC 1.3.3.6, 1.3.8.7, 1.3.8.8). Catalysed by acyl-CoA oxidase: ACOX1, ACOX3; acyl-CoA dehydrogenase: 102108551, ACADM; long-chain-acyl-CoA dehydrogenase: ACADL.
Step 18: trans-Oct-2-enoyl-CoA <=> (S)-3-Hydroxyoctanoyl-CoA. (S)-3-Hydroxyoctanoyl-CoA <=> trans-Oct-2-enoyl-CoA + H2O (R04746, EC 4.2.1.17). Catalysed by enoyl-CoA hydratase: ECHS1; enoyl-CoA hydratase / 3-hydroxyacyl-CoA dehydrogenase / 3,2-trans-enoyl-CoA isomerase: EHHADH; enoyl-CoA hydratase / long-chain 3-hydroxyacyl-CoA dehydrogenase: HADHA.
Step 19: (S)-3-Hydroxyoctanoyl-CoA <=> 3-Oxooctanoyl-CoA. (S)-3-Hydroxyoctanoyl-CoA + NAD+ <=> 3-Oxooctanoyl-CoA + NADH + H+ (R04745, EC 1.1.1.211, 1.1.1.35). Catalysed by 3-hydroxyacyl-CoA dehydrogenase: HADH; enoyl-CoA hydratase / 3-hydroxyacyl-CoA dehydrogenase / 3,2-trans-enoyl-CoA isomerase: EHHADH; enoyl-CoA hydratase / long-chain 3-hydroxyacyl-CoA dehydrogenase: HADHA.
Step 20: 3-Oxooctanoyl-CoA <=> Hexanoyl-CoA + Acetyl-CoA. Hexanoyl-CoA + Acetyl-CoA <=> CoA + 3-Oxooctanoyl-CoA (R04747, EC 2.3.1.16). Catalysed by acetyl-CoA acyltransferase 2: ACAA2; acetyl-CoA acyltransferase: HADHB; acetyl-CoA acyltransferase 1: ACAA1.
Step 21: Hexanoyl-CoA => trans-Hex-2-enoyl-CoA. Hexanoyl-CoA + FAD <=> trans-Hex-2-enoyl-CoA + FADH2 (R04751, EC 1.3.3.6, 1.3.8.1, 1.3.8.5, 1.3.8.7, 1.3.8.8). Catalysed by acyl-CoA oxidase: ACOX1, ACOX3; butyryl-CoA dehydrogenase: ACADS (102112248); acyl-CoA dehydrogenase: 102108551, ACADM; long-chain-acyl-CoA dehydrogenase: ACADL; short-chain 2-methylacyl-CoA dehydrogenase: ACADSB (102100927).
Step 22: trans-Hex-2-enoyl-CoA <=> (S)-Hydroxyhexanoyl-CoA. (S)-Hydroxyhexanoyl-CoA <=> trans-Hex-2-enoyl-CoA + H2O (R04749, EC 4.2.1.17). Catalysed by enoyl-CoA hydratase: ECHS1; enoyl-CoA hydratase / 3-hydroxyacyl-CoA dehydrogenase / 3,2-trans-enoyl-CoA isomerase: EHHADH; enoyl-CoA hydratase / long-chain 3-hydroxyacyl-CoA dehydrogenase: HADHA.
Step 23: (S)-Hydroxyhexanoyl-CoA <=> 3-Oxohexanoyl-CoA. (S)-Hydroxyhexanoyl-CoA + NAD+ <=> 3-Oxohexanoyl-CoA + NADH + H+ (R04748, EC 1.1.1.211, 1.1.1.35). Catalysed by 3-hydroxyacyl-CoA dehydrogenase: HADH; enoyl-CoA hydratase / 3-hydroxyacyl-CoA dehydrogenase / 3,2-trans-enoyl-CoA isomerase: EHHADH; enoyl-CoA hydratase / long-chain 3-hydroxyacyl-CoA dehydrogenase: HADHA.
Step 24: 3-Oxohexanoyl-CoA <=> Butanoyl-CoA + Acetyl-CoA. Acetyl-CoA + Butanoyl-CoA <=> CoA + 3-Oxohexanoyl-CoA (R01177, EC 2.3.1.16, 2.3.1.9). Catalysed by acetyl-CoA C-acetyltransferase: ACAT1 (102099192), ACAT2 (102105412); acetyl-CoA acyltransferase 2: ACAA2; acetyl-CoA acyltransferase: HADHB; acetyl-CoA acyltransferase 1: ACAA1.
